A KEGG organism pathway
Organism: Thalassospira sp. A40-3 (Prokaryotes > Bacteria > Alphaproteobacteria > Thalassospira)
Derived from the reference map by orthology, which does not show that the pathway is active here.
Only part of this genome's gene assignments is listed here.

[Genes]
dnaK (IT893_18745): molecular chaperone DnaK [K04043]
groL (IT893_05915): chaperonin GroEL [K04077; EC 5.6.1.7]
htpG (IT893_02930): molecular chaperone HtpG [K04079]
IT893_16755: gamma-glutamylcyclotransferase [K07232; EC 4.3.2.7]

The pathway described above: Integrated stress response (ISR) signaling pathway - Thalassospira sp. A40-3
KEGG pathway thai04156
Class: Cellular Processes > Cell growth and death
